# Phenylalanine metabolism - Microbacterium sp. SGAir0570
KEGG pathway mics00360
Organism: Microbacterium sp. SGAir0570 (Prokaryotes > Bacteria > Actinomycetota > Microbacterium)
Genes are placed on KEGG's reference pathway by orthology. The organism may not use every step.
Class: Metabolism > Amino acid metabolism

## Reactions
- trans-Cinnamate => cis-3-(3-Carboxyethenyl)-3,5-cyclohexadiene-1,2-diol. trans-Cinnamate + Oxygen + NADH + H+ <=> cis-3-(3-Carboxyethenyl)-3,5-cyclohexadiene-1,2-diol + NAD+ (R06783, EC 1.14.12.19). Catalysed by 3-phenylpropionate/trans-cinnamate dioxygenase ferredoxin component: C1N74_06145.
- 2-(1,2-Epoxy-1,2-dihydrophenyl)acetyl-CoA <=> 2-Oxepin-2(3H)-ylideneacetyl-CoA (R09837, EC 5.3.3.18). Catalysed by 2-(1,2-epoxy-1,2-dihydrophenyl)acetyl-CoA isomerase: C1N74_02220.
- 3-Oxo-5,6-dehydrosuberyl-CoA => 5-Carboxy-2-pentenoyl-CoA. 3-Oxo-5,6-dehydrosuberyl-CoA + CoA <=> 5-Carboxy-2-pentenoyl-CoA + Acetyl-CoA (R09839, EC 2.3.1.223). Catalysed by 2-(1,2-epoxy-1,2-dihydrophenyl)acetyl-CoA isomerase: C1N74_02220.
- 5-Carboxy-2-pentenoyl-CoA => (3S)-3-Hydroxyadipyl-CoA. 5-Carboxy-2-pentenoyl-CoA + H2O <=> (3S)-3-Hydroxyadipyl-CoA (R06942, EC 4.2.1.17). Catalysed by enoyl-CoA hydratase: C1N74_02385.
- (3S)-3-Hydroxyadipyl-CoA => 3-Oxoadipyl-CoA. (3S)-3-Hydroxyadipyl-CoA + NAD+ <=> 3-Oxoadipyl-CoA + NADH + H+ (R06941, EC 1.1.1.157). Catalysed by 3-hydroxybutyryl-CoA dehydrogenase: C1N74_01085.
- Phenylpropanoate => cis-3-(Carboxy-ethyl)-3,5-cyclo-hexadiene-1,2-diol. Phenylpropanoate + Oxygen + NADH + H+ <=> cis-3-(Carboxy-ethyl)-3,5-cyclo-hexadiene-1,2-diol + NAD+ (R06782, EC 1.14.12.19). Catalysed by 3-phenylpropionate/trans-cinnamate dioxygenase ferredoxin component: C1N74_06145.
- Phenylpyruvate <=> L-Phenylalanine. L-Phenylalanine + 2-Oxoglutarate <=> Phenylpyruvate + L-Glutamate (R00694, EC 2.6.1.1, 2.6.1.9). Catalysed by aspartate aminotransferase: C1N74_04230; histidinol-phosphate aminotransferase: C1N74_05215, C1N74_15235.
- 2-Phenylacetamide => Phenylacetic acid. 2-Phenylacetamide + H2O <=> Phenylacetic acid + Ammonia (R02540, EC 3.5.1.4). Catalysed by amidase: C1N74_00840, C1N74_01620.
- L-Phenylalanine => 2-Phenylacetamide. L-Phenylalanine + Oxygen <=> 2-Phenylacetamide + CO2 (R00698, EC 1.11.1.21). Catalysed by catalase-peroxidase: katG (C1N74_12015).
- Phenethylamine <=> Phenylacetaldehyde. Phenethylamine + Oxygen + H2O <=> Phenylacetaldehyde + Ammonia + Hydrogen peroxide (R02613, EC 1.4.3.21). Catalysed by primary-amine oxidase: C1N74_01705.
- Phenylethyl alcohol <=> Phenylacetaldehyde. Phenylethyl alcohol + NAD+ <=> Phenylacetaldehyde + NADH + H+ (R02611, EC 1.1.1.90). Catalysed by aryl-alcohol dehydrogenase: C1N74_11280.
